Phosphatidylcholine Biosynthesis PC(22:1(13Z)/20:3(5Z,8Z,11Z)) (SMP0014839, PW015710)

Organism: Homo sapiens
Category: Metabolic

Summary
Phosphatidylcholines (PC) are a class of phospholipids that incorporate a phosphocholine headgroup into a diacylglycerol backbone. They are the most abundant phospholipid in eukaryotic cell membranes and has both structural and signalling roles. In eukaryotes, there exist two phosphatidylcholine biosynthesis pathways: the Kennedy pathway and the methylation pathway. The Kennedy pathway begins with the direct phosphorylation of free choline into phosphocholine followed by conversion into CDP-choline and subsequently phosphatidylcholine. It is the major synthesis route in animals. The methylation pathway involves the 3 successive methylations of phosphatidylethanolamine to form phosphatidylcholine. The first reaction of the Kennedy pathway involves the cytosol-localized enzyme choline/ethanolamine kinase catalyzing the conversion of choline into phosphocholine. Second, choline-phosphate cytidylyltransferase, localized to the endoplasmic reticulum membrane, catalyzes the conversion of phosphocholine to CDP-choline. Last, choline/ethanolaminephosphotransferase catalyzes phosphatidylcholine biosynthesis from CDP-choline. It requires either magnesium or manganese ions as cofactors. A parallel Kennedy pathway forms phosphatidylethanolamine from ethanolamine - the only difference being a different enzyme, ethanolamine-phosphate cytidylyltransferase, catalyzing the second step. Phosphatidylethanolamine is also synthesized from phosphatidylserine in the mitochondrial membrane by phosphatidylserine decarboxylase. Phosphatidylethanolamine funnels into the methylation pathway in which phosphatidylethanolamine N-methyltransferase (PEMT) then catalyzes three sequential N-methylation steps to convert phosphatidylethanolamine to phosphatidylcholine. PEMT uses S-adenosyl-L-methionine as a methyl donor.

Proteins
Phosphatidylethanolamine N-methyltransferase (PEMT, Q9UBM1); Phosphatidylserine decarboxylase proenzyme (PISD, Q9UG56); Ethanolamine-phosphate cytidylyltransferase (PCYT2, Q99447); Choline/ethanolaminephosphotransferase 1 (CEPT1, Q9Y6K0); Choline kinase alpha (CHKA, P35790); Choline-phosphate cytidylyltransferase A (PCYT1A, P49585)

Metabolites
Adenosine diphosphate; Adenosine triphosphate; CDP-Choline; CDP-Ethanolamine; Carbon dioxide; Choline; Cytidine monophosphate; Cytidine triphosphate; DG(22:1(13Z)/20:3(5Z,8Z,11Z)/0:0); Ethanolamine; Hydrogen Ion; O-Phosphoethanolamine; PC(22:1(13Z)/20:3(5Z,8Z,11Z)); PE(22:1(13Z)/20:3(5Z,8Z,11Z)); PE-NMe(22:1(13Z)/20:3(5Z,8Z,11Z)); PE-NMe2(22:1(13Z)/20:3(5Z,8Z,11Z)); PS(22:1(13Z)/20:3(5Z,8Z,11Z)); Phosphorylcholine; Pyrophosphate; S-Adenosylhomocysteine; S-Adenosylmethionine

Steps
1. Ethanolamine + Adenosine triphosphate => Adenosine diphosphate + Hydrogen Ion + O-Phosphoethanolamine; catalyst: Choline kinase alpha (CHKA); EC 2.7.1.82
2. Cytidine triphosphate + O-Phosphoethanolamine => CDP-Ethanolamine + Pyrophosphate; catalyst: Ethanolamine-phosphate cytidylyltransferase (PCYT2); EC 2.7.7.14
3. CDP-Ethanolamine + DG(22:1(13Z)/20:3(5Z,8Z,11Z)/0:0) => Cytidine monophosphate + PE(22:1(13Z)/20:3(5Z,8Z,11Z)); catalyst: Choline/ethanolaminephosphotransferase 1 (CEPT1)
4. PE(22:1(13Z)/20:3(5Z,8Z,11Z)) + S-Adenosylmethionine => S-Adenosylhomocysteine + PE-NMe(22:1(13Z)/20:3(5Z,8Z,11Z)); catalyst: Phosphatidylethanolamine N-methyltransferase (PEMT)
5. PE-NMe(22:1(13Z)/20:3(5Z,8Z,11Z)) + S-Adenosylmethionine => S-Adenosylhomocysteine + PE-NMe2(22:1(13Z)/20:3(5Z,8Z,11Z)); catalyst: Phosphatidylethanolamine N-methyltransferase (PEMT); EC 2.1.1.71
6. PE-NMe2(22:1(13Z)/20:3(5Z,8Z,11Z)) + S-Adenosylmethionine => PC(22:1(13Z)/20:3(5Z,8Z,11Z)) + S-Adenosylhomocysteine; catalyst: Phosphatidylethanolamine N-methyltransferase (PEMT); EC 2.1.1.71
7. Choline + Adenosine triphosphate => Adenosine diphosphate + Phosphorylcholine; catalyst: Choline kinase alpha (CHKA)
8. Cytidine triphosphate + Phosphorylcholine => CDP-Choline + Pyrophosphate; catalyst: Choline-phosphate cytidylyltransferase A (PCYT1A); EC 2.7.7.15
9. DG(22:1(13Z)/20:3(5Z,8Z,11Z)/0:0) + CDP-Choline => Cytidine monophosphate + PC(22:1(13Z)/20:3(5Z,8Z,11Z)) + Hydrogen Ion; catalyst: Choline/ethanolaminephosphotransferase 1 (CEPT1)
10. PS(22:1(13Z)/20:3(5Z,8Z,11Z)) => PE(22:1(13Z)/20:3(5Z,8Z,11Z)) + Carbon dioxide; catalyst: Phosphatidylserine decarboxylase proenzyme (PISD)

References
PMID 19915674, PMID 22791820, PMID 10893425, PMID 24387990, PMID 24387991, PMID 7918629, PMID 9083101, PMID 14702039